# De Novo Triacylglycerol Biosynthesis TG(18:1(9Z)/22:0/20:5(5Z,8Z,11Z,14Z,17Z)) (SMP0155052, PW156721)

Organism: Bos taurus
Category: Metabolite Pathway / Metabolic
Propagated by homology from SMP0022226

## Description
A triglyceride (TG, triacylglycerol, TAG, or triacylglyceride) is an ester derived from glycerol and three fatty acids. Triglycerides are the main constituents of body fat in humans and other animals, as well as vegetable fat. They are also present in the blood to enable the bidirectional transference of adipose fat and blood glucose from the liver, and are a major component of human skin oils. (Wikipedia) De novo biosynthesis of triglycerides is also known as the phosphatidic acid pathway, and it is mainly associated with the liver and adipose tissue. All membrane-localized enzymes are coloured dark green in the image. First, dihydroxyacetone phosphate (or glycerone phosphate) from glycolysis is used by the cytosolic enzyme glycerol-3-phosphate dehydrogenase [NAD(+)] to synthesize sn-glycerol 3-phosphate. Second, the mitochondrial outer membrane enzyme glycerol-3-phosphate acyltransferase esterifies an acyl-group to the sn-1 position of sn-glycerol 3-phosphate to form 1-acyl-sn-glycerol 3-phosphate (lysophosphatidic acid or LPA). The next three steps are localized to the endoplasmic reticulum membrane. The enzyme 1-acyl-sn-glycerol-3-phosphate acyltransferase converts LPA into phosphatidic acid (1,2-diacyl-sn-glycerol 3-phosphate) by esterifying an acyl-group to the sn-2 position of the glycerol backbone. Next, magnesium-dependent phosphatidate phosphatase catalyzes the conversion of phosphatidic acid into diacylglycerol. Last, the enzyme diacylglycerol O-acyltransferase synthesizes triacylglycerol from diacylglycerol and a fatty acyl-CoA.

## Reactions among these elements
1. Dihydroxyacetone phosphate + NADH => Glycerol 3-phosphate + NAD; catalyst: Glycerol-3-phosphate dehydrogenase [NAD(+)], cytoplasmic (GPD1)
2. Oleoyl-CoA + Glycerol 3-phosphate => Coenzyme A + LysoPA(18:1(9Z)/0:0); catalyst: Glycerol-3-phosphate acyltransferase (GNPAT), glycerol-3-phosphate acyltransferase
3. LysoPA(18:1(9Z)/0:0) + Docosanoyl-CoA => Coenzyme A + PA(18:1(9Z)/22:0); catalyst: 1-Acyl-sn-glycerol-3-phosphate acyltransferase (AGPAT1)
4. PA(18:1(9Z)/22:0) + Water => DG(18:1(9Z)/22:0/0:0) + Phosphate; catalyst: Phosphatidate phosphatase
5. DG(18:1(9Z)/22:0/0:0) + Eicosapentaenoyl-CoA => TG(18:1(9Z)/22:0/20:5(5Z,8Z,11Z,14Z,17Z)) + Coenzyme A; catalyst: Diacylglycerol O-acyltransferase

## Proteins
Glycerol-3-phosphate dehydrogenase [NAD(+)], cytoplasmic (GPD1, Q5EA88)

## Metabolites
Coenzyme A; DG(18:1(9Z)/22:0/0:0); Dihydroxyacetone phosphate; Docosanoyl-CoA; Eicosapentaenoyl-CoA; Glycerol 3-phosphate; Hydrogen Ion; LysoPA(18:1(9Z)/0:0); NAD; NADH; Oleoyl-CoA; PA(18:1(9Z)/22:0); Phosphate; TG(18:1(9Z)/22:0/20:5(5Z,8Z,11Z,14Z,17Z)); Water

## References
PMID 16305752, PMID 16276094, PMID 11860120, PMID 19393038, PMID 11827942, PMID 12077321